Lactobacillus plantarum strain Lp998 (Tjmoutinho/Lactobacillus): Histidine metabolism
Organism: Lactiplantibacillus plantarum
15 reactions and 15 genes.
The model file names no subsystems; reactions are grouped by the subsystem or pathway that their identifiers have in BiGG, VMH, KEGG or MetaCyc, so a group may be only a fragment of its pathway.

- 2-Oxoglutarate + L-histidinol-phosphate ⇌ L-Glutamate + imidazole acetol-phosphate in the cytosol. 5-Amino-2-oxopentanoate:2-oxoglutarate aminotransferase (EC 2.6.1.9), encoded by 1590_._484_._peg_._1374.
- L-Glutamate + Formamide → H2O + N-Formimino-L-glutamate in the cytosol. N-Formimino-L-glutamate formiminohydrolase (EC 3.5.3.8), encoded by 1590_._484_._peg_._1247.
- L-Glutamate + 5-Formiminotetrahydrofolate ⇌ Tetrahydrofolate + N-Formimino-L-glutamate in the cytosol. 5-Formiminotetrahydrofolate:L-glutamate N-formiminotransferase (EC 2.1.2.5), encoded by 1590_._484_._peg_._1862.
- ATP + PRPP → PPi + H+ + Phosphoribosyl-ATP in the cytosol. 1-(5-phospho-D-ribosyl)-ATP:diphosphate phospho-alpha-D-ribosyl-transferase (EC 2.4.2.17), encoded by 1590_._484_._peg_._1365.
- H2O + Phosphoribosyl-ATP → PPi + 2 H+ + Phosphoribosyl-AMP in the cytosol. Phosphoribosyl-ATP pyrophosphohydrolase (EC 3.6.1.31), encoded by 1590_._484_._peg_._1372 and 1590_._484_._peg_._1373.
- H2O + Phosphoribosyl-AMP ⇌ phosphoribosylformiminoaicar-phosphate in the cytosol. 1-(5-phospho-D-ribosyl)-AMP 1,6-hydrolase (EC 3.5.4.19), encoded by 1590_._484_._peg_._1372 and 1590_._484_._peg_._1373.
- H+ + phosphoribosylformiminoaicar-phosphate ⇌ phosphoribulosylformimino-AICAR-phosphate in the cytosol. N-(5'-Phospho-D-ribosylformimino)-5-amino-1- (5''-phospho-D-ribosyl)-4-imidazolecarboxamide ketol-isomerase (EC 5.3.1.16), encoded by 1590_._484_._peg_._1370.
- L-Glutamine + phosphoribulosylformimino-AICAR-phosphate → L-Glutamate + 2 H+ + D-erythro-imidazol-glycerol-phosphate + AICAR in the cytosol. Imidazole-glycerol-3-phosphate synthase (EC 2.4.2.-, 4.1.3.-, 4.3.2.10), encoded by 1590_._484_._peg_._1371.
- D-erythro-imidazol-glycerol-phosphate → H2O + imidazole acetol-phosphate in the cytosol. D-erythro-1-(Imidazol-4-yl)glycerol 3-phosphate hydro-lyase (EC 4.2.1.19), encoded by 1590_._484_._peg_._1368 or 1590_._484_._peg_._1454.
- H2O + L-histidinol-phosphate → Phosphate + L-Histidinol in the cytosol. L-Histidinol-phosphate phosphohydrolase (EC 3.1.3.15), encoded by 1590_._484_._peg_._1364.
- NAD + L-Histidinol ⇌ NADH + H+ + L-Histidinal in the cytosol. L-Histidinol:NAD+ oxidoreductase (EC 1.1.1.23), encoded by 1590_._484_._peg_._1367 or 1590_._484_._peg_._1367.
- H2O + NAD + L-Histidinal → NADH + 2 H+ + L-Histidine in the cytosol. L-Histidinal:NAD+ oxidoreductase (EC 1.1.1.23), encoded by 1590_._484_._peg_._1367 or 1590_._484_._peg_._1367.
- H2O + Anserine ⇌ beta-Alanine + 1-Methylhistidine in the cytosol. beta-Alanyl-N(pai)-methyl-L-histidine hydrolase (EC 3.4.13.20, 3.4.13.5), encoded by 1590_._484_._peg_._2272.
- H2O + N-Formyl-L-aspartate ⇌ L-Aspartate + Formate in the cytosol. N-Formyl-L-aspartate amidohydrolase (EC 3.5.1.15, 3.5.1.8), encoded by 1590_._484_._peg_._1329.
- H2O + NAD + Imidazole acetaldehyde → NADH + 2 H+ + 4-Imidazoleacetate in the cytosol. Imidazole acetaldehyde:NAD+ oxidoreductase (EC 1.2.1.3), encoded by 1590_._484_._peg_._947.

Genes: 1590_._484_._peg_._1374, 1590_._484_._peg_._1365, 1590_._484_._peg_._1364, 1590_._484_._peg_._1367, 1590_._484_._peg_._1372, 1590_._484_._peg_._1373, 1590_._484_._peg_._2272, 1590_._484_._peg_._1370, 1590_._484_._peg_._1329, 1590_._484_._peg_._1371, 1590_._484_._peg_._947, 1590_._484_._peg_._1247, 1590_._484_._peg_._1368, 1590_._484_._peg_._1454, 1590_._484_._peg_._1862